Stanieria-Cyanosphaera (paromita98/RECONSTRUCTION-OF-GENOME-SCALE-METABOLIC-MODEL): anthranilate degradation II (aerobic)
Organism: Stanieria cyanosphaera
4 reactions.

1. Anthranilate:CoA ligase (AMP-forming), EC 6.2.1.32
   ATP + CoA + Anthranilate => PPi + AMP + Anthranilyl-CoA  (cytosol)

2. anthranilyl-CoA,NADH:oxygen oxidoreductase (de-aromatizing), EC 1.14.13.40
   2 H+ + O2 + 2 NADH + Anthranilyl-CoA => H2O + 2 NAD + 2-Amino-5-oxo-cyclohex-1-enecarboxy-CoA  (cytosol)

3. anthranilyl-CoA,NADH:oxygen oxidoreductase (de-aromatizing), EC 1.14.13.40
   2 H+ + O2 + 2 NADPH + Anthranilyl-CoA => H2O + 2 NADP + 2-Amino-5-oxo-cyclohex-1-enecarboxy-CoA  (cytosol)

4. N-Methylanthranilate:CoA ligase (AMP-forming), EC 6.2.1.32
   ATP + CoA + N-Methylanthranilate => PPi + AMP + N-Methylanthraniloyl-CoA  (cytosol)